Pathway: Biosynthesis of secondary metabolites - Pseudothermotoga lettingae (part 1 of 2)
KEGG pathway tle01110
Organism: Pseudothermotoga lettingae (Prokaryotes > Bacteria > Thermotogota > Pseudothermotoga)
Derived from the reference map by orthology, which does not show that the pathway is active here.
Class: Pathway map

Cysteine biosynthesis, serine => cysteine (module M00021, complete in this genome):
Step 1: L-Serine <=> O-Acetyl-L-serine. L-Serine + Acetyl-CoA <=> O-Acetyl-L-serine + CoA (R00586, EC 2.3.1.30). Catalysed by serine O-acetyltransferase: Tlet_0974.
Step 2: O-Acetyl-L-serine + Hydrogen sulfide <=> L-Cysteine. O-Acetyl-L-serine + Hydrogen sulfide <=> L-Cysteine + Acetate (R00897, EC 2.5.1.47). Catalysed by cysteine synthase: Tlet_0973.

Lysine biosynthesis, DAP aminotransferase pathway, aspartate => lysine (module M00527, partly present):
Step 1: L-Aspartate <=> 4-Phospho-L-aspartate. ATP + L-Aspartate <=> ADP + 4-Phospho-L-aspartate (R00480, EC 2.7.2.4). Catalysed by aspartate kinase: Tlet_0731, Tlet_1364.
Step 2: 4-Phospho-L-aspartate <=> L-Aspartate 4-semialdehyde. L-Aspartate 4-semialdehyde + Orthophosphate + NADP+ <=> 4-Phospho-L-aspartate + NADPH + H+ (R02291, EC 1.2.1.11). Catalysed by aspartate-semialdehyde dehydrogenase: Tlet_1360.
Step 3: L-Aspartate 4-semialdehyde <=> (2S,4S)-4-Hydroxy-2,3,4,5-tetrahydrodipicolinate. L-Aspartate 4-semialdehyde + Pyruvate <=> (2S,4S)-4-Hydroxy-2,3,4,5-tetrahydrodipicolinate + H2O (R10147, EC 4.3.3.7). Catalysed by 4-hydroxy-tetrahydrodipicolinate synthase: Tlet_0733.
Step 4: (2S,4S)-4-Hydroxy-2,3,4,5-tetrahydrodipicolinate <=> 2,3,4,5-Tetrahydrodipicolinate. 2,3,4,5-Tetrahydrodipicolinate + NAD+ + H2O <=> (2S,4S)-4-Hydroxy-2,3,4,5-tetrahydrodipicolinate + NADH + H+ (R04198, EC 1.17.1.8). Catalysed by 4-hydroxy-tetrahydrodipicolinate reductase: Tlet_0732. Alternatively: 2,3,4,5-Tetrahydrodipicolinate + NADP+ + H2O <=> (2S,4S)-4-Hydroxy-2,3,4,5-tetrahydrodipicolinate + NADPH + H+ (R04199, EC 1.17.1.8). Catalysed by 4-hydroxy-tetrahydrodipicolinate reductase: Tlet_0732.
Step 5: 2,3,4,5-Tetrahydrodipicolinate <=> LL-2,6-Diaminoheptanedioate. Reaction R07613. No gene is listed for this step.
Step 6: LL-2,6-Diaminoheptanedioate <=> meso-2,6-Diaminoheptanedioate (R02735, EC 5.1.1.7). Catalysed by diaminopimelate epimerase: Tlet_1949.
Step 7: meso-2,6-Diaminoheptanedioate <=> L-Lysine. meso-2,6-Diaminoheptanedioate <=> L-Lysine + CO2 (R00451, EC 4.1.1.20). Catalysed by diaminopimelate decarboxylase: Tlet_1265.

C5 isoprenoid biosynthesis, non-mevalonate pathway (module M00096, partly present):
Step 1: D-Glyceraldehyde 3-phosphate + Pyruvate <=> 1-Deoxy-D-xylulose 5-phosphate. Pyruvate + D-Glyceraldehyde 3-phosphate <=> 1-Deoxy-D-xylulose 5-phosphate + CO2 (R05636, EC 2.2.1.7). Catalysed by 1-deoxy-D-xylulose-5-phosphate synthase: Tlet_2013.
Step 2: 1-Deoxy-D-xylulose 5-phosphate <=> 2-C-Methyl-D-erythritol 4-phosphate. 2-C-Methyl-D-erythritol 4-phosphate + NADP+ <=> 1-Deoxy-D-xylulose 5-phosphate + NADPH + H+ (R05688, EC 1.1.1.267). Catalysed by 1-deoxy-D-xylulose-5-phosphate reductoisomerase: Tlet_0658.
Step 3: 2-C-Methyl-D-erythritol 4-phosphate <=> 4-(Cytidine 5'-diphospho)-2-C-methyl-D-erythritol. Reaction R05633. No gene is listed for this step.
Step 4: 4-(Cytidine 5'-diphospho)-2-C-methyl-D-erythritol <=> 2-Phospho-4-(cytidine 5'-diphospho)-2-C-methyl-D-erythritol. 4-(Cytidine 5'-diphospho)-2-C-methyl-D-erythritol + ATP <=> 2-Phospho-4-(cytidine 5'-diphospho)-2-C-methyl-D-erythritol + ADP (R05634, EC 2.7.1.148). Catalysed by 4-diphosphocytidyl-2-C-methyl-D-erythritol kinase: Tlet_1489.
Step 5: 2-Phospho-4-(cytidine 5'-diphospho)-2-C-methyl-D-erythritol <=> 2-C-Methyl-D-erythritol 2,4-cyclodiphosphate. 2-Phospho-4-(cytidine 5'-diphospho)-2-C-methyl-D-erythritol <=> 2-C-Methyl-D-erythritol 2,4-cyclodiphosphate + CMP (R05637, EC 4.6.1.12). Catalysed by 2-C-methyl-D-erythritol 2,4-cyclodiphosphate synthase: Tlet_0532.
Step 6: 2-C-Methyl-D-erythritol 2,4-cyclodiphosphate <=> 1-Hydroxy-2-methyl-2-butenyl 4-diphosphate. 2-C-Methyl-D-erythritol 2,4-cyclodiphosphate + 2 Reduced ferredoxin <=> 1-Hydroxy-2-methyl-2-butenyl 4-diphosphate + H2O + 2 Oxidized ferredoxin (R08689, EC 1.17.7.1). Catalysed by (E)-4-hydroxy-3-methylbut-2-enyl-diphosphate synthase: Tlet_0656. Alternatively: 1-Hydroxy-2-methyl-2-butenyl 4-diphosphate + H2O + Oxidized flavodoxin <=> 2-C-Methyl-D-erythritol 2,4-cyclodiphosphate + Reduced flavodoxin (R10859, EC 1.17.7.3). Catalysed by (E)-4-hydroxy-3-methylbut-2-enyl-diphosphate synthase: Tlet_0656.
Step 7: 1-Hydroxy-2-methyl-2-butenyl 4-diphosphate <=> Isopentenyl diphosphate. 1-Hydroxy-2-methyl-2-butenyl 4-diphosphate + 2 Reduced ferredoxin + 2 H+ <=> Isopentenyl diphosphate + 2 Oxidized ferredoxin + H2O (R05884, EC 1.17.7.4). Catalysed by 4-hydroxy-3-methylbut-2-en-1-yl diphosphate reductase: Tlet_1650.
Step 8: Isopentenyl diphosphate <=> Dimethylallyl diphosphate. Reaction R01123. No gene is listed for this step.

Ornithine-ammonia cycle (module M00978, partly present):
Step 1: Ammonia <=> L-Glutamine. ATP + L-Glutamate + Ammonia <=> ADP + Orthophosphate + L-Glutamine (R00253, EC 6.3.1.2). Catalysed by glutamine synthetase: Tlet_0896, Tlet_2058.
Step 2: L-Glutamine <=> Carbamoyl phosphate. 2 ATP + L-Glutamine + HCO3- + H2O <=> 2 ADP + Orthophosphate + L-Glutamate + Carbamoyl phosphate (R00575, EC 6.3.5.5). Catalysed by carbamoyl-phosphate synthase large subunit: Tlet_0370; carbamoyl-phosphate synthase small subunit: Tlet_0369.
Step 3: Carbamoyl phosphate <=> L-Citrulline. Carbamoyl phosphate + L-Ornithine <=> Orthophosphate + L-Citrulline (R01398, EC 2.1.3.3). Catalysed by ornithine carbamoyltransferase: Tlet_1729.
Step 4: L-Citrulline <=> N-(L-Arginino)succinate. ATP + L-Citrulline + L-Aspartate <=> AMP + Diphosphate + N-(L-Arginino)succinate (R01954, EC 6.3.4.5). Catalysed by argininosuccinate synthase: Tlet_0363.
Step 5: N-(L-Arginino)succinate <=> L-Arginine. N-(L-Arginino)succinate <=> Fumarate + L-Arginine (R01086, EC 4.3.2.1). Catalysed by argininosuccinate lyase: Tlet_0364, Tlet_1113.
Step 6: L-Arginine <=> CO2 + Ammonia. Reaction R13308. No gene is listed for this step.

Pantothenate biosynthesis, valine/L-aspartate => pantothenate (module M00119, partly present):
Step 1: L-Valine <=> 3-Methyl-2-oxobutanoic acid. L-Valine + 2-Oxoglutarate <=> 3-Methyl-2-oxobutanoic acid + L-Glutamate (R01214, EC 2.6.1.42). Catalysed by branched-chain amino acid aminotransferase: Tlet_1058.
Step 2: 3-Methyl-2-oxobutanoic acid <=> 2-Dehydropantoate. 5,10-Methylenetetrahydrofolate + 3-Methyl-2-oxobutanoic acid + H2O <=> Tetrahydrofolate + 2-Dehydropantoate (R01226, EC 2.1.2.11). Catalysed by 3-methyl-2-oxobutanoate hydroxymethyltransferase: Tlet_0415.
Step 3: 2-Dehydropantoate <=> (R)-Pantoate. Reaction R02472. No gene is listed for this step.
Step 4: New starting compound: L-Aspartate <=> beta-Alanine. L-Aspartate <=> beta-Alanine + CO2 (R00489, EC 4.1.1.11). Catalysed by aspartate 1-decarboxylase: Tlet_0872.
Step 5: (R)-Pantoate + beta-Alanine <=> Pantothenate. ATP + (R)-Pantoate + beta-Alanine <=> AMP + Diphosphate + Pantothenate (R02473, EC 6.3.2.1). Catalysed by pantoate--beta-alanine ligase: Tlet_1666.

Trehalose biosynthesis, D-glucose-1P => trehalose (module M00565, partly present):
Step 1: D-Glucose 1-phosphate <=> ADP-glucose. ATP + D-Glucose 1-phosphate <=> Diphosphate + ADP-glucose (R00948, EC 2.7.7.27). Catalysed by glucose-1-phosphate adenylyltransferase: Tlet_0281, Tlet_0282.
Step 2: ADP-glucose <=> Amylose. ADP-glucose + Amylose <=> ADP + Amylose (R02421, EC 2.4.1.21). Catalysed by starch synthase: Tlet_1397.
Step 3: Amylose <=> Starch (R02110, EC 2.4.1.18). Catalysed by 1,4-alpha-glucan branching enzyme: Tlet_1778.
Step 4: Starch <=> Maltodextrin. Starch + n H2O <=> (n+1) Maltodextrin (R11261, EC 3.2.1.68). Catalysed by isoamylase: Tlet_0139.
Step 5: Maltodextrin <=> 1-alpha-D-[(1->4)-alpha-D-Glucosyl](n-1)-alpha-D-glucopyranoside. Reaction R01824. No gene is listed for this step.
Step 6: 1-alpha-D-[(1->4)-alpha-D-Glucosyl](n-1)-alpha-D-glucopyranoside <=> alpha,alpha-Trehalose. Reaction R11256. No gene is listed for this step.

C10-C20 isoprenoid biosynthesis, bacteria (module M00364, partly present):
Step 1: Dimethylallyl diphosphate + Isopentenyl diphosphate <=> Geranyl diphosphate. Dimethylallyl diphosphate + Isopentenyl diphosphate <=> Diphosphate + Geranyl diphosphate (R01658, EC 2.5.1.1). Catalysed by geranylgeranyl diphosphate synthase, type II: Tlet_0325.
Step 2: Geranyl diphosphate + Isopentenyl diphosphate <=> trans,trans-Farnesyl diphosphate. Geranyl diphosphate + Isopentenyl diphosphate <=> Diphosphate + trans,trans-Farnesyl diphosphate (R02003, EC 2.5.1.10). Catalysed by geranylgeranyl diphosphate synthase, type II: Tlet_0325.
Step 3: trans,trans-Farnesyl diphosphate + Isopentenyl diphosphate <=> Geranylgeranyl diphosphate. trans,trans-Farnesyl diphosphate + Isopentenyl diphosphate <=> Diphosphate + Geranylgeranyl diphosphate (R02061, EC 2.5.1.29). Catalysed by geranylgeranyl diphosphate synthase, type II: Tlet_0325.

dTDP-L-Rha biosynthesis, Glc-1P => dTDP-L-Rha (module M00793, partly present):
Step 1: D-Glucose 1-phosphate <=> dTDP-glucose. dTTP + D-Glucose 1-phosphate <=> Diphosphate + dTDP-glucose (R02328, EC 2.7.7.24). Catalysed by glucose-1-phosphate thymidylyltransferase: Tlet_0303.
Step 2: dTDP-glucose <=> dTDP-4-oxo-6-deoxy-D-glucose. dTDP-glucose <=> dTDP-4-oxo-6-deoxy-D-glucose + H2O (R06513, EC 4.2.1.46). Catalysed by dTDP-glucose 4,6-dehydratase: Tlet_0255.
Step 3: dTDP-4-oxo-6-deoxy-D-glucose <=> dTDP-4-dehydro-beta-L-rhamnose. Reaction R06514. No gene is listed for this step.
Step 4: dTDP-4-dehydro-beta-L-rhamnose <=> dTDP-L-rhamnose. Reaction R02777. No gene is listed for this step.

Further reactions:
  Acetyl-CoA <=> Acetoacetyl-CoA. 2 Acetyl-CoA <=> CoA + Acetoacetyl-CoA (R00238, EC 2.3.1.9). Catalysed by acetyl-CoA C-acetyltransferase: Tlet_1557.
  (S)-3-Methyl-2-oxopentanoic acid <=> L-Isoleucine. L-Isoleucine + 2-Oxoglutarate <=> (S)-3-Methyl-2-oxopentanoic acid + L-Glutamate (R02199, EC 2.6.1.42). Catalysed by branched-chain amino acid aminotransferase: Tlet_1058.
  3-(Imidazol-4-yl)-2-oxopropyl phosphate <=> L-Histidinol phosphate. L-Histidinol phosphate + 2-Oxoglutarate <=> 3-(Imidazol-4-yl)-2-oxopropyl phosphate + L-Glutamate (R03243, EC 2.6.1.9). Catalysed by histidinol-phosphate aminotransferase: Tlet_1241.
  L-Glutamate <=> L-Glutamyl-tRNA(Glu). tRNA(Glu) + L-Glutamate + ATP <=> L-Glutamyl-tRNA(Glu) + Diphosphate + AMP (R05578, EC 6.1.1.17, 6.1.1.24). Catalysed by glutamyl-tRNA synthetase: Tlet_0765.
  Protoporphyrinogen IX <=> Protoporphyrin. Protoporphyrinogen IX + 3 Quinone <=> Protoporphyrin + 3 Hydroquinone (R09489, EC 1.3.5.3). Catalysed by menaquinone-dependent protoporphyrinogen oxidase: Tlet_0030.
  Glyoxylate + L-Glutamate <=> 2-Oxoglutarate + Glycine. Glycine + 2-Oxoglutarate <=> Glyoxylate + L-Glutamate (R00372, EC 2.6.1.-). Catalysed by 2-aminoadipate transaminase: Tlet_1766.
  Glycine <=> L-Serine. 5,10-Methylenetetrahydrofolate + Glycine + H2O <=> Tetrahydrofolate + L-Serine (R00945, EC 2.1.2.1). Catalysed by glycine hydroxymethyltransferase: Tlet_0763.
  Hydroxypyruvate <=> D-Glycerate. D-Glycerate + NAD+ <=> Hydroxypyruvate + NADH + H+ (R01388, EC 1.1.1.26, 1.1.1.81). Catalysed by glyoxylate reductase: Tlet_1697; hydroxypyruvate reductase: Tlet_1768.
  Hydroxypyruvate <=> D-Glycerate. D-Glycerate + NADP+ <=> Hydroxypyruvate + NADPH + H+ (R01392, EC 1.1.1.81). Catalysed by hydroxypyruvate reductase: Tlet_1768.
  Glycine <=> Ammonia. Glycine + Tetrahydrofolate + NAD+ <=> 5,10-Methylenetetrahydrofolate + Ammonia + CO2 + NADH + H+ (R01221, EC 1.4.1.27). Catalysed by glycine cleavage system P protein (glycine dehydrogenase) subunit 1: Tlet_1957; glycine cleavage system P protein (glycine dehydrogenase) subunit 2: Tlet_1956; dihydrolipoyl dehydrogenase: Tlet_0312; glycine cleavage system T protein (aminomethyltransferase): Tlet_1959; glycine cleavage system H protein: Tlet_1958.
  Riboflavin <=> FMN. ATP + Riboflavin <=> ADP + FMN (R00549, EC 2.7.1.26). Catalysed by riboflavin kinase / FMN adenylyltransferase: Tlet_1380.
  FMN <=> FAD. ATP + FMN <=> Diphosphate + FAD (R00161, EC 2.7.7.2). Catalysed by riboflavin kinase / FMN adenylyltransferase: Tlet_1380.
  D-Fructose 6-phosphate <=> D-Mannose 6-phosphate. D-Mannose 6-phosphate <=> D-Fructose 6-phosphate (R00772, EC 5.3.1.8). Catalysed by mannose-6-phosphate isomerase: Tlet_0682.
  D-Mannose 6-phosphate <=> D-Mannose 1-phosphate (R01818, EC 5.4.2.8). Catalysed by phosphomannomutase: Tlet_0937.
  Anthraniloyl-CoA <=> 2-Methylquinolin-4-ol. Anthraniloyl-CoA + 2 Malonyl-CoA <=> 2-Methylquinolin-4-ol + 3 CO2 + 3 CoA (R12049, EC 2.3.1.-). Catalysed by acyl carrier protein: Tlet_0681, Tlet_1787.
  Indoleglycerol phosphate <=> Indole. Indoleglycerol phosphate <=> Indole + D-Glyceraldehyde 3-phosphate (R02340, EC 4.2.1.20). Catalysed by tryptophan synthase beta chain: Tlet_1887.
  L-Methionine <=> S-Adenosyl-L-methionine. Orthophosphate + Diphosphate + S-Adenosyl-L-methionine <=> ATP + L-Methionine + H2O (R00177, EC 2.5.1.6). Catalysed by S-adenosylmethionine synthetase: Tlet_0786.
  Indoleglycerol phosphate <=> L-Tryptophan. L-Serine + Indoleglycerol phosphate <=> L-Tryptophan + D-Glyceraldehyde 3-phosphate + H2O (R02722, EC 4.2.1.20). Catalysed by tryptophan synthase beta chain: Tlet_1887.
  Phenylpyruvate <=> L-Phenylalanine. L-Phenylalanine + 2-Oxoglutarate <=> Phenylpyruvate + L-Glutamate (R00694, EC 2.6.1.1, 2.6.1.9). Catalysed by aspartate aminotransferase: Tlet_0297, Tlet_0495; histidinol-phosphate aminotransferase: Tlet_1241.
  L-Ornithine <=> D-Ornithine (R00672, EC 5.1.1.12). Catalysed by ornithine racemase: Tlet_1288.
  trans,trans-Farnesyl diphosphate <=> di-trans,poly-cis-Undecaprenyl diphosphate. trans,trans-Farnesyl diphosphate + 8 Isopentenyl diphosphate <=> di-trans,poly-cis-Undecaprenyl diphosphate + 8 Diphosphate (R06447, EC 2.5.1.31). Catalysed by undecaprenyl diphosphate synthase: Tlet_1794.
  Acyl-carrier protein + Malonyl-CoA <=> Malonyl-[acyl-carrier protein]. Malonyl-CoA + Acyl-carrier protein <=> CoA + Malonyl-[acyl-carrier protein] (R01626, EC 2.3.1.39). Catalysed by [acyl-carrier-protein] S-malonyltransferase: Tlet_0430.
  cis-beta-D-Glucosyl-2-hydroxycinnamate <=> cis-2-Hydroxycinnamate. cis-beta-D-Glucosyl-2-hydroxycinnamate + H2O <=> cis-2-Hydroxycinnamate + D-Glucose (R04998, EC 3.2.1.21). Catalysed by beta-glucosidase: Tlet_1036.
  Malonyl-CoA <=> Dodecanoyl-[acyl-carrier protein]. Malonyl-CoA + Acetyl-CoA <=> Dodecanoyl-[acyl-carrier protein] (R11671). Catalysed by 3-oxoacyl-[acyl-carrier protein] reductase: Tlet_1069; [acyl-carrier-protein] S-malonyltransferase: Tlet_0430.
  L-Aspartate <=> Oxaloacetate. L-Aspartate + 2-Oxoglutarate <=> Oxaloacetate + L-Glutamate (R00355, EC 2.6.1.1). Catalysed by aspartate aminotransferase: Tlet_0297, Tlet_0495.
  Glycerone phosphate <=> sn-Glycerol 1-phosphate. sn-Glycerol 1-phosphate + NAD+ <=> Glycerone phosphate + NADH + H+ (R05679, EC 1.1.1.261). Catalysed by glycerol-1-phosphate dehydrogenase [NAD(P)+]: Tlet_1523.
  Glycerone phosphate <=> sn-Glycerol 1-phosphate. sn-Glycerol 1-phosphate + NADP+ <=> Glycerone phosphate + NADPH + H+ (R05680, EC 1.1.1.261). Catalysed by glycerol-1-phosphate dehydrogenase [NAD(P)+]: Tlet_1523.
  Pyruvate <=> Phosphoenolpyruvate. ATP + Pyruvate <=> ADP + Phosphoenolpyruvate (R00200, EC 2.7.1.40). Catalysed by pyruvate kinase: Tlet_1962.
  Pyruvate <=> Acetyl-CoA. Pyruvate + CoA + NAD+ <=> Acetyl-CoA + CO2 + NADH + H+ (R00209, EC 1.2.1.104). Catalysed by dihydrolipoyl dehydrogenase: Tlet_0312.
  Pyruvate <=> Acetyl-CoA. 2 Reduced ferredoxin + Acetyl-CoA + CO2 + 2 H+ <=> 2 Oxidized ferredoxin + Pyruvate + CoA (R01196, EC 1.2.7.1, 1.2.7.11). Catalysed by pyruvate ferredoxin oxidoreductase alpha subunit: Tlet_1775; pyruvate ferredoxin oxidoreductase beta subunit: Tlet_1774; pyruvate ferredoxin oxidoreductase delta subunit: Tlet_1776; pyruvate ferredoxin oxidoreductase gamma subunit: Tlet_1777; 2-oxoglutarate/2-oxoacid ferredoxin oxidoreductase subunit alpha: Tlet_0570, Tlet_0922, Tlet_1760; 2-oxoglutarate/2-oxoacid ferredoxin oxidoreductase subunit beta: Tlet_0569, Tlet_0750, Tlet_1759.
  Sinapyl alcohol <=> Syringyl lignin (R03919, EC 1.11.1.21). Catalysed by catalase-peroxidase: Tlet_1209.
  L-Tyrosine <=> 3-(4-Hydroxyphenyl)pyruvate. L-Tyrosine + 2-Oxoglutarate <=> 3-(4-Hydroxyphenyl)pyruvate + L-Glutamate (R00734, EC 2.6.1.1, 2.6.1.9). Catalysed by aspartate aminotransferase: Tlet_0297, Tlet_0495; histidinol-phosphate aminotransferase: Tlet_1241.
  Coniferyl alcohol <=> Guaiacyl lignin (R02596, EC 1.11.1.21). Catalysed by catalase-peroxidase: Tlet_1209.
  4-Coumaryl alcohol <=> p-Hydroxyphenyl lignin (R04007, EC 1.11.1.21). Catalysed by catalase-peroxidase: Tlet_1209.
  Dimethylallyl diphosphate <=> tRNA containing 6-isopentenyladenosine. Dimethylallyl diphosphate + tRNA adenine <=> Diphosphate + tRNA containing 6-isopentenyladenosine (R01122, EC 2.5.1.75). Catalysed by tRNA dimethylallyltransferase: Tlet_0781.
  Dimethylallyl diphosphate <=> 1-Hydroxy-2-methyl-2-butenyl 4-diphosphate. Dimethylallyl diphosphate + 2 Oxidized ferredoxin + H2O <=> 1-Hydroxy-2-methyl-2-butenyl 4-diphosphate + 2 Reduced ferredoxin + 2 H+ (R08210, EC 1.17.7.4). Catalysed by 4-hydroxy-3-methylbut-2-en-1-yl diphosphate reductase: Tlet_1650.
  2-Oxoglutarate <=> Succinyl-CoA. 2 Reduced ferredoxin + Succinyl-CoA + CO2 + 2 H+ <=> 2 Oxidized ferredoxin + 2-Oxoglutarate + CoA (R01197, EC 1.2.7.11, 1.2.7.3). Catalysed by 2-oxoglutarate/2-oxoacid ferredoxin oxidoreductase subunit alpha: Tlet_0570, Tlet_0922, Tlet_1760; 2-oxoglutarate/2-oxoacid ferredoxin oxidoreductase subunit beta: Tlet_0569, Tlet_0750, Tlet_1759; 2-oxoglutarate ferredoxin oxidoreductase subunit delta: Tlet_0921, Tlet_1761; 2-oxoglutarate ferredoxin oxidoreductase subunit gamma: Tlet_0749, Tlet_1758.
  2-Oxoglutarate <=> Succinyl-CoA. 2-Oxoglutarate + CoA + NAD+ <=> Succinyl-CoA + CO2 + NADH + H+ (R08549, EC 1.2.1.105). Catalysed by dihydrolipoyl dehydrogenase: Tlet_0312.
  L-Glutamate <=> 2-Oxoglutarate. 2 L-Glutamate + NADP+ <=> L-Glutamine + 2-Oxoglutarate + NADPH + H+ (R00114, EC 1.4.1.13). Catalysed by glutamate synthase (NADPH) small chain: Tlet_0421.
  L-Glutamate <=> N-Acetyl-L-glutamate. Acetyl-CoA + L-Glutamate <=> CoA + N-Acetyl-L-glutamate (R00259, EC 2.3.1.1). Catalysed by glutamate N-acetyltransferase / amino-acid N-acetyltransferase: Tlet_0366.
  N-Acetyl-L-glutamate <=> N-Acetyl-L-glutamate 5-phosphate. ATP + N-Acetyl-L-glutamate <=> ADP + N-Acetyl-L-glutamate 5-phosphate (R02649, EC 2.7.2.8). Catalysed by acetylglutamate kinase: Tlet_0367.
  3-Phospho-D-glycerate <=> 3-Phospho-D-glyceroyl phosphate. ATP + 3-Phospho-D-glycerate <=> ADP + 3-Phospho-D-glyceroyl phosphate (R01512, EC 2.7.2.3). Catalysed by phosphoglycerate kinase: Tlet_0997.
  3-Phospho-D-glycerate <=> 3-Phosphonooxypyruvate. 3-Phospho-D-glycerate + NAD+ <=> 3-Phosphonooxypyruvate + NADH + H+ (R01513, EC 1.1.1.95). Catalysed by D-3-phosphoglycerate dehydrogenase / 2-oxoglutarate reductase: Tlet_0049.
  L-Serine <=> Pyruvate. L-Serine <=> Pyruvate + Ammonia (R00220, EC 4.3.1.17, 4.3.1.19). Catalysed by L-serine dehydratase: Tlet_1944, Tlet_1945; threonine dehydratase: Tlet_1811.
